Biosynthesis of nucleotide sugars - Cedecea lapagei
KEGG pathway clap01250
Organism: Cedecea lapagei (Prokaryotes > Bacteria > Enterobacteria > Cedecea)
Genes are placed on KEGG's reference pathway by orthology. The organism may not use every step.
Class: Pathway map

## UDP-MurNAc biosynthesis, Fru-6P => UDP-MurNAc (module M00995, complete in this genome)
1. D-Fructose 6-phosphate => D-Glucosamine 6-phosphate. L-Glutamine + D-Fructose 6-phosphate <=> L-Glutamate + D-Glucosamine 6-phosphate (R00768, EC 2.6.1.16). Catalysed by glutamine---fructose-6-phosphate transaminase (isomerizing): glmS_2 (NCTC11466_04639).
2. D-Glucosamine 6-phosphate => alpha-D-Glucosamine 1-phosphate. alpha-D-Glucosamine 1-phosphate <=> D-Glucosamine 6-phosphate (R02060, EC 5.4.2.10). Catalysed by phosphoglucosamine mutase: glmM (NCTC11466_00359).
3. alpha-D-Glucosamine 1-phosphate => N-Acetyl-alpha-D-glucosamine 1-phosphate. Acetyl-CoA + alpha-D-Glucosamine 1-phosphate <=> CoA + N-Acetyl-alpha-D-glucosamine 1-phosphate (R05332, EC 2.3.1.157). Catalysed by bifunctional UDP-N-acetylglucosamine pyrophosphorylase / glucosamine-1-phosphate N-acetyltransferase: glmU (NCTC11466_04638).
4. N-Acetyl-alpha-D-glucosamine 1-phosphate => UDP-N-acetyl-alpha-D-glucosamine. UTP + N-Acetyl-alpha-D-glucosamine 1-phosphate <=> Diphosphate + UDP-N-acetyl-alpha-D-glucosamine (R00416, EC 2.7.7.23). Catalysed by bifunctional UDP-N-acetylglucosamine pyrophosphorylase / glucosamine-1-phosphate N-acetyltransferase: glmU.
5. UDP-N-acetyl-alpha-D-glucosamine => UDP-N-acetyl-3-(1-carboxyvinyl)-D-glucosamine. Phosphoenolpyruvate + UDP-N-acetyl-alpha-D-glucosamine <=> UDP-N-acetyl-3-(1-carboxyvinyl)-D-glucosamine + Orthophosphate (R00660, EC 2.5.1.7). Catalysed by UDP-N-acetylglucosamine 1-carboxyvinyltransferase: murA (NCTC11466_00344).
6. UDP-N-acetyl-3-(1-carboxyvinyl)-D-glucosamine => UDP-N-acetylmuramate. UDP-N-acetylmuramate + NAD+ <=> UDP-N-acetyl-3-(1-carboxyvinyl)-D-glucosamine + NADH + H+ (R03191, EC 1.3.1.98). Catalysed by UDP-N-acetylmuramate dehydrogenase: murB (NCTC11466_04372). Alternatively: UDP-N-acetylmuramate + NADP+ <=> UDP-N-acetyl-3-(1-carboxyvinyl)-D-glucosamine + NADPH + H+ (R03192, EC 1.3.1.98). Catalysed by UDP-N-acetylmuramate dehydrogenase: murB.

## ADP-LDmanHep biosynthesis, sedoheptulose-7P => ADP-LDmanHep (module M00064, complete in this genome)
1. Sedoheptulose 7-phosphate <=> D-glycero-beta-D-manno-Heptose 7-phosphate (R05645, EC 5.3.1.28). Catalysed by D-sedoheptulose 7-phosphate isomerase: gmhA (NCTC11466_03685).
2. D-glycero-beta-D-manno-Heptose 7-phosphate => D-glycero-beta-D-manno-Heptose 1,7-bisphosphate. ATP + D-glycero-beta-D-manno-Heptose 7-phosphate <=> ADP + D-glycero-beta-D-manno-Heptose 1,7-bisphosphate (R05646, EC 2.7.1.167). Catalysed by D-beta-D-heptose 7-phosphate kinase / D-beta-D-heptose 1-phosphate adenosyltransferase: hldE (NCTC11466_03963).
3. D-glycero-beta-D-manno-Heptose 1,7-bisphosphate => D-glycero-beta-D-manno-Heptose 1-phosphate. D-glycero-beta-D-manno-Heptose 1,7-bisphosphate + H2O <=> D-glycero-beta-D-manno-Heptose 1-phosphate + Orthophosphate (R05647, EC 3.1.3.82). Catalysed by D-glycero-D-manno-heptose 1,7-bisphosphate phosphatase: gmhB (NCTC11466_03726).
4. D-glycero-beta-D-manno-Heptose 1-phosphate => ADP-D-glycero-beta-D-manno-heptose. ATP + D-glycero-beta-D-manno-Heptose 1-phosphate <=> Diphosphate + ADP-D-glycero-beta-D-manno-heptose (R05644, EC 2.7.7.70). Catalysed by D-beta-D-heptose 7-phosphate kinase / D-beta-D-heptose 1-phosphate adenosyltransferase: hldE.
5. ADP-D-glycero-beta-D-manno-heptose <=> ADP-L-glycero-beta-D-manno-heptose (R05176, EC 5.1.3.20). Catalysed by ADP-L-glycero-D-manno-heptose 6-epimerase: hldD (NCTC11466_04525).

## CMP-KDO biosynthesis, ribulose-5P => CMP-KDO (module M00063, complete in this genome)
1. D-Ribulose 5-phosphate => D-Arabinose 5-phosphate. D-Arabinose 5-phosphate <=> D-Ribulose 5-phosphate (R01530, EC 5.3.1.13). Catalysed by arabinose-5-phosphate isomerase: kdsD (NCTC11466_00336).
2. D-Arabinose 5-phosphate => 3-Deoxy-D-manno-octulosonate 8-phosphate. 3-Deoxy-D-manno-octulosonate 8-phosphate + Orthophosphate <=> Phosphoenolpyruvate + D-Arabinose 5-phosphate + H2O (R03254, EC 2.5.1.55). Catalysed by 2-dehydro-3-deoxyphosphooctonate aldolase (KDO 8-P synthase): kdsA (NCTC11466_01980).
3. 3-Deoxy-D-manno-octulosonate 8-phosphate => 3-Deoxy-D-manno-octulosonate. 3-Deoxy-D-manno-octulosonate 8-phosphate + H2O <=> 3-Deoxy-D-manno-octulosonate + Orthophosphate (R03350, EC 3.1.3.45). Catalysed by 3-deoxy-D-manno-octulosonate 8-phosphate phosphatase (KDO 8-P phosphatase): kdsC (NCTC11466_00335).
4. 3-Deoxy-D-manno-octulosonate => CMP-3-deoxy-D-manno-octulosonate. CTP + 3-Deoxy-D-manno-octulosonate <=> Diphosphate + CMP-3-deoxy-D-manno-octulosonate (R03351, EC 2.7.7.38). Catalysed by 3-deoxy-manno-octulosonate cytidylyltransferase (CMP-KDO synthetase): kdsB (NCTC11466_03026).

## Und-P-alpha-L-Ara4N biosynthesis, UDP-Glc => UDP-L-Ara4FN => Und-P-alpha-L-Ara4N (module M00761, complete in this genome)
1. UDP-glucose => UDP-glucuronate. UDP-glucose + H2O + 2 NAD+ <=> UDP-glucuronate + 2 NADH + 2 H+ (R00286, EC 1.1.1.22). Catalysed by UDPglucose 6-dehydrogenase: tuaD (NCTC11466_01954).
2. UDP-glucuronate => UDP-L-Ara4O. UDP-glucuronate + NAD+ <=> UDP-L-Ara4O + CO2 + NADH + H+ (R07658, EC 1.1.1.305). Catalysed by UDP-4-amino-4-deoxy-L-arabinose formyltransferase / UDP-glucuronic acid dehydrogenase (UDP-4-keto-hexauronic acid decarboxylating): arnA (NCTC11466_02466).
3. UDP-L-Ara4O => UDP-L-Ara4N. UDP-L-Ara4O + L-Glutamate <=> UDP-L-Ara4N + 2-Oxoglutarate (R07659, EC 2.6.1.87). Catalysed by UDP-4-amino-4-deoxy-L-arabinose-oxoglutarate aminotransferase: arnB_3 (NCTC11466_02468).
4. UDP-L-Ara4N => UDP-L-Ara4FN. 10-Formyltetrahydrofolate + UDP-L-Ara4N <=> Tetrahydrofolate + UDP-L-Ara4FN (R07660, EC 2.1.2.13). Catalysed by UDP-4-amino-4-deoxy-L-arabinose formyltransferase / UDP-glucuronic acid dehydrogenase (UDP-4-keto-hexauronic acid decarboxylating): arnA.
5. UDP-L-Ara4FN => Undecaprenyl phosphate alpha-L-Ara4FN. UDP-L-Ara4FN + di-trans,poly-cis-Undecaprenyl phosphate <=> Undecaprenyl phosphate alpha-L-Ara4FN + UDP (R07661, EC 2.4.2.53). Catalysed by undecaprenyl-phosphate 4-deoxy-4-formamido-L-arabinose transferase: arnC (NCTC11466_02467).
6. Undecaprenyl phosphate alpha-L-Ara4FN => Undecaprenyl phosphate alpha-L-Ara4N. Undecaprenyl phosphate alpha-L-Ara4FN + H2O <=> Undecaprenyl phosphate alpha-L-Ara4N + Formate (R07662, EC 3.5.1.-). Catalysed by undecaprenyl phosphate-alpha-L-ara4FN deformylase: arnD (NCTC11466_02465).

## dTDP-L-Rha biosynthesis, Glc-1P => dTDP-L-Rha (module M00793, complete in this genome)
1. D-Glucose 1-phosphate => dTDP-glucose. dTTP + D-Glucose 1-phosphate <=> Diphosphate + dTDP-glucose (R02328, EC 2.7.7.24). Catalysed by glucose-1-phosphate thymidylyltransferase: rmlA (NCTC11466_01513).
2. dTDP-glucose => dTDP-4-oxo-6-deoxy-D-glucose. dTDP-glucose <=> dTDP-4-oxo-6-deoxy-D-glucose + H2O (R06513, EC 4.2.1.46). Catalysed by dTDP-glucose 4,6-dehydratase: rfbB (NCTC11466_01511).
3. dTDP-4-oxo-6-deoxy-D-glucose <=> dTDP-4-dehydro-beta-L-rhamnose (R06514, EC 5.1.3.13). Catalysed by dTDP-4-dehydrorhamnose 3,5-epimerase: rfbC (NCTC11466_01520).
4. dTDP-4-dehydro-beta-L-rhamnose => dTDP-L-rhamnose. dTDP-L-rhamnose + NADP+ <=> dTDP-4-dehydro-beta-L-rhamnose + NADPH + H+ (R02777, EC 1.1.1.133). Catalysed by dTDP-4-dehydrorhamnose reductase: rfbD (NCTC11466_01512).

## dTDP-D-Fuc4NAc biosynthesis, Glc-1P => dTDP-D-Fuc4NAc (module M01025, complete in this genome)
1. D-Glucose 1-phosphate => dTDP-glucose. Reaction R02328 (rmlA), as in step 1 of module M00793.
2. dTDP-glucose => dTDP-4-oxo-6-deoxy-D-glucose. Reaction R06513 (rfbB), as in step 2 of module M00793.
3. dTDP-4-oxo-6-deoxy-D-glucose => dTDP-4-amino-4,6-dideoxy-D-galactose. dTDP-4-amino-4,6-dideoxy-D-galactose + 2-Oxoglutarate <=> dTDP-4-oxo-6-deoxy-D-glucose + L-Glutamate (R04438, EC 2.6.1.59). Catalysed by dTDP-4-amino-4,6-dideoxygalactose transaminase: arnB_4 (NCTC11466_04437).
4. dTDP-4-amino-4,6-dideoxy-D-galactose => dTDP-4-acetamido-4,6-dideoxy-alpha-D-galactose. Acetyl-CoA + dTDP-4-amino-4,6-dideoxy-D-galactose <=> CoA + dTDP-4-acetamido-4,6-dideoxy-alpha-D-galactose (R10142, EC 2.3.1.210). Catalysed by dTDP-4-amino-4,6-dideoxy-D-galactose acyltransferase: NCTC11466_04438.

## UDP-Glc biosynthesis, Glc => UDP-Glc (module M00549, complete in this genome)
1. alpha-D-Glucose => alpha-D-Glucose 6-phosphate. ATP + alpha-D-Glucose <=> ADP + alpha-D-Glucose 6-phosphate (R01786, EC 2.7.1.2). Catalysed by glucokinase: glk (NCTC11466_01208).
2. alpha-D-Glucose 6-phosphate => D-Glucose 1-phosphate. D-Glucose 1-phosphate <=> alpha-D-Glucose 6-phosphate (R00959, EC 5.4.2.2). Catalysed by phosphoglucomutase: pgm (NCTC11466_03267).
3. D-Glucose 1-phosphate => UDP-glucose. UTP + D-Glucose 1-phosphate <=> Diphosphate + UDP-glucose (R00289, EC 2.7.7.9). Catalysed by UTP--glucose-1-phosphate uridylyltransferase: galF (NCTC11466_01509), galU (NCTC11466_01955).

## UDP-QuiNAc biosynthesis, UDP-GlcNAc => UDP-QuiNAc (module M01009, complete in this genome)
1. UDP-N-acetyl-alpha-D-glucosamine => UDP-2-acetamido-4-dehydro-2,6-dideoxyglucose. UDP-N-acetyl-alpha-D-glucosamine <=> UDP-2-acetamido-4-dehydro-2,6-dideoxyglucose + H2O (R10266, EC 4.2.1.135). Catalysed by UDP-N-acetylglucosamine 4,6-dehydratase: capD (NCTC11466_01482).
2. UDP-2-acetamido-4-dehydro-2,6-dideoxyglucose => UDP-2-acetamido-2,6-dideoxy-alpha-D-glucose. UDP-2-acetamido-4-dehydro-2,6-dideoxyglucose + NADPH + H+ <=> UDP-2-acetamido-2,6-dideoxy-alpha-D-glucose + NADP+ (R12556, EC 1.1.1.426). Catalysed by UDP-N-acetyl-alpha-D-quinovosamine dehydrogenase: NCTC11466_01480. Alternatively: UDP-2-acetamido-4-dehydro-2,6-dideoxyglucose + NADH + H+ <=> UDP-2-acetamido-2,6-dideoxy-alpha-D-glucose + NAD+ (R12760, EC 1.1.1.426). Catalysed by UDP-N-acetyl-alpha-D-quinovosamine dehydrogenase: NCTC11466_01480.

## GDP-Man biosynthesis, Fru-6P => GDP-Man (module M01000, complete in this genome)
1. D-Fructose 6-phosphate <=> D-Mannose 6-phosphate. D-Mannose 6-phosphate <=> D-Fructose 6-phosphate (R00772, EC 5.3.1.8). Catalysed by mannose-6-phosphate isomerase: manA (NCTC11466_02539).
2. D-Mannose 6-phosphate <=> D-Mannose 1-phosphate (R01818, EC 5.4.2.8). Catalysed by phosphomannomutase: algC (NCTC11466_01503).
3. D-Mannose 1-phosphate => GDP-mannose. GTP + D-Mannose 1-phosphate <=> Diphosphate + GDP-mannose (R00885, EC 2.7.7.13). Catalysed by mannose-1-phosphate guanylyltransferase: manC1 (NCTC11466_01502).

## UDP-Gal biosynthesis, Gal => UDP-Gal (module M00554, complete in this genome)
1. alpha-D-Galactose => alpha-D-Galactose 1-phosphate. ATP + alpha-D-Galactose <=> ADP + alpha-D-Galactose 1-phosphate (R01092, EC 2.7.1.6). Catalysed by galactokinase: galK (NCTC11466_03216).
2. alpha-D-Galactose 1-phosphate => UDP-alpha-D-galactose. UDP-glucose + alpha-D-Galactose 1-phosphate <=> D-Glucose 1-phosphate + UDP-alpha-D-galactose (R00955, EC 2.7.7.12). Catalysed by UDPglucose--hexose-1-phosphate uridylyltransferase: galT (NCTC11466_03215).

## GDP-L-Fuc biosynthesis, GDP-Man => GDP-L-Fuc (module M01016, complete in this genome)
1. GDP-mannose => GDP-4-dehydro-6-deoxy-D-mannose. GDP-mannose <=> GDP-4-dehydro-6-deoxy-D-mannose + H2O (R00888, EC 4.2.1.47). Catalysed by GDPmannose 4,6-dehydratase: gmd (NCTC11466_01498).
2. GDP-4-dehydro-6-deoxy-D-mannose => GDP-L-fucose. GDP-L-fucose + NADP+ <=> GDP-4-dehydro-6-deoxy-D-mannose + NADPH + H+ (R05692, EC 1.1.1.271). Catalysed by GDP-L-fucose synthase: fcl (NCTC11466_01499).

## UDP-ManNAcA biosynthesis, UDP-GlcNAc => UDP-ManNAcA (module M01014, complete in this genome)
1. UDP-N-acetyl-alpha-D-glucosamine <=> UDP-N-acetyl-D-mannosamine (R00420, EC 5.1.3.14). Catalysed by UDP-N-acetylglucosamine 2-epimerase (non-hydrolysing): wecB (NCTC11466_04440).
2. UDP-N-acetyl-D-mannosamine => UDP-N-acetyl-D-mannosaminouronate. UDP-N-acetyl-D-mannosamine + 2 NAD+ + H2O <=> UDP-N-acetyl-D-mannosaminouronate + 2 NADH + 2 H+ (R03317, EC 1.1.1.336). Catalysed by UDP-N-acetyl-D-mannosaminuronic acid dehydrogenase: ywqF (NCTC11466_04439).

## GDP-DDmanHep biosynthesis, sedoheptulose-7P => GDP-DDmanHep (module M01028, partly present)
1. Sedoheptulose 7-phosphate <=> D-glycero-alpha-D-manno-Heptose 7-phosphate (R09769, EC 5.3.1.28). Catalysed by D-sedoheptulose 7-phosphate isomerase: gmhA.
2. D-glycero-alpha-D-manno-Heptose 7-phosphate => D-glycero-alpha-D-manno-Heptose 1,7-bisphosphate. Reaction R09770. No gene is listed for this step.
3. D-glycero-alpha-D-manno-Heptose 1,7-bisphosphate => D-glycero-alpha-D-manno-Heptose 1-phosphate. D-glycero-alpha-D-manno-Heptose 1,7-bisphosphate + H2O <=> D-glycero-alpha-D-manno-Heptose 1-phosphate + Orthophosphate (R09771, EC 3.1.3.83). Catalysed by D-glycero-D-manno-heptose 1,7-bisphosphate phosphatase: gmhB.
4. D-glycero-alpha-D-manno-Heptose 1-phosphate => GDP-D-glycero-alpha-D-manno-heptose. Reaction R09772. No gene is listed for this step.

## Further reactions
  UDP-2-acetamido-3-amino-2,3-dideoxy-alpha-D-glucuronate => UDP-2,3-diacetamido-2,3-dideoxy-alpha-D-glucuronate. Acetyl-CoA + UDP-2-acetamido-3-amino-2,3-dideoxy-alpha-D-glucuronate <=> CoA + UDP-2,3-diacetamido-2,3-dideoxy-alpha-D-glucuronate (R10100, EC 2.3.1.201). Catalysed by UDP-2-acetamido-3-amino-2,3-dideoxy-glucuronate N-acetyltransferase: NCTC11466_01515.
  1,6-Anhydro-N-acetyl-beta-muramate => N-Acetylmuramic acid 6-phosphate. ATP + 1,6-Anhydro-N-acetyl-beta-muramate + H2O <=> ADP + N-Acetylmuramic acid 6-phosphate (R12755, EC 2.7.1.170). Catalysed by anhydro-N-acetylmuramic acid kinase: anmK (NCTC11466_02569).
  UDP-glucose <=> UDP-alpha-D-galactose (R00291, EC 5.1.3.2). Catalysed by UDP-glucose 4-epimerase: galE (NCTC11466_03214).
  D-Glucose 1-phosphate => ADP-glucose. ATP + D-Glucose 1-phosphate <=> Diphosphate + ADP-glucose (R00948, EC 2.7.7.27). Catalysed by glucose-1-phosphate adenylyltransferase: glgC (NCTC11466_00139).
  alpha-D-Glucose 6-phosphate <=> D-Fructose 6-phosphate (R13199, EC 5.3.1.9). Catalysed by glucose-6-phosphate isomerase: pgi (NCTC11466_04315).
  D-Fructose => D-Fructose 6-phosphate. ATP + D-Fructose <=> ADP + D-Fructose 6-phosphate (R00760, EC 2.7.1.4). Catalysed by fructokinase: mak (NCTC11466_03563).

## Modules complete in this genome
  CMP-KDO biosynthesis, ribulose-5P => CMP-KDO (M00063)
  ADP-LDmanHep biosynthesis, sedoheptulose-7P => ADP-LDmanHep (M00064)
  UDP-Glc biosynthesis, Glc => UDP-Glc (M00549)
  Und-P-alpha-L-Ara4N biosynthesis, UDP-Glc => UDP-L-Ara4FN => Und-P-alpha-L-Ara4N (M00761)
  UDP-Gal biosynthesis, Gal => UDP-Gal (M00554)
  dTDP-L-Rha biosynthesis, Glc-1P => dTDP-L-Rha (M00793)
  UDP-GlcNAc biosynthesis, prokaryotes, Fru-6P => UDP-GlcNAc (M00909)
  UDP-MurNAc biosynthesis, Fru-6P => UDP-MurNAc (M00995)
  GDP-L-Fuc biosynthesis, GDP-Man => GDP-L-Fuc (M01016)
  UDP-QuiNAc biosynthesis, UDP-GlcNAc => UDP-QuiNAc (M01009)
  UDP-ManNAcA biosynthesis, UDP-GlcNAc => UDP-ManNAcA (M01014)
  dTDP-D-Fuc4NAc biosynthesis, Glc-1P => dTDP-D-Fuc4NAc (M01025)
  GDP-Man biosynthesis, Fru-6P => GDP-Man (M01000)
